D-Glutamine and D-glutamate metabolism in Streptococcus pneumoniae gamPNI0373
Subsystem of Path2Models BMID000000142293, a genome-scale metabolic model of Streptococcus pneumoniae gamPNI0373. It holds 6 reactions and 5 genes.
The model assigns no subsystems; reactions are grouped by the KEGG pathway of their KEGG reaction, so a group may be only a fragment of its pathway. Arrows are two-way because the pipeline did not curate directions.

- H(+) + ADP + phosphate + UDP-N-acetylmuramoyl-L-alanyl-D-glutamate(4-) ⇌ UDP-N-acetylmuramoyl-L-alaninate(3-) + ATP + D-glutamate in the intracellular. UDP-N-acetylmuramoyl-L-alanine:D-glutamate ligase(ADP-forming) (EC 6.3.2.9), encoded by HMPREF1038_00713.
- L-glutamate ⇌ D-glutamate in the intracellular. glutamate racemase (EC 5.1.1.3), encoded by HMPREF1038_01848.
- H(+) + UDP-N-acetylmuramoyl-L-alaninate(3-) + ADP + phosphate ⇌ ATP + L-alanine zwitterion + UDP-N-acetyl-alpha-D-muramate in the intracellular. UDP-N-acetylmuramate:L-alanine ligase (ADP-forming) (EC 6.3.2.8), encoded by HMPREF1038_01504.
- H2O + L-glutamine zwitterion ⇌ NH4(+) + L-glutamate in the intracellular. L-Glutamine amidohydrolase (EC 1.4.1.13, 1.4.7.1, 3.5.1.2, 3.5.1.38, 4.3.3.6, 6.3.5.4, 6.3.5.5), encoded by HMPREF1038_00535.
- H2O + NADP(+) + L-glutamate ⇌ H(+) + NH4(+) + 2-oxoglutarate + NADPH in the intracellular. L-Glutamate:NADP+ oxidoreductase (deaminating) (EC 1.4.1.13, 1.4.1.2, 1.4.1.3, 1.4.1.4), encoded by HMPREF1038_01310.
- H2O + NAD(+) + L-glutamate ⇌ H(+) + NADH(2-) + NH4(+) + 2-oxoglutarate in the intracellular. L-glutamate:NAD+ oxidoreductase (deaminating) (EC 1.4.1.2, 1.4.1.3, 1.4.1.4), encoded by HMPREF1038_01310.